# Cardiolipin Biosynthesis CL(20:3(11Z,14Z,17Z)/18:1(9Z)/20:5(5Z,8Z,11Z,14Z,17Z)/22:6(4Z,7Z,10Z,13Z,16Z,19Z)) (SMP0321196)

Organism: Mus musculus
Category: Metabolite Pathway / Metabolic

## Summary
Cardiolipin (CL) is an important component of the inner mitochondrial membrane where it constitutes about 20% of the total lipid composition. It is essential for the optimal function of numerous enzymes that are involved in mitochondrial energy metabolism (Wikipedia). Cardiolipin biosynthesis occurs mainly in the mitochondria, but there also exists an alternative synthesis route for CDP-diacylglycerol that takes place in the endoplasmic reticulum. This second route may supplement this pathway. All membrane-localized enzymes are coloured dark green in the image. First, dihydroxyacetone phosphate (or glycerone phosphate) from glycolysis is used by the cytosolic enzyme glycerol-3-phosphate dehydrogenase [NAD(+)] to synthesize sn-glycerol 3-phosphate. Second, the mitochondrial outer membrane enzyme glycerol-3-phosphate acyltransferase esterifies an acyl-group to the sn-1 position of sn-glycerol 3-phosphate to form 1-acyl-sn-glycerol 3-phosphate (lysophosphatidic acid or LPA). Third, the enzyme 1-acyl-sn-glycerol-3-phosphate acyltransferase converts LPA into phosphatidic acid (PA or 1,2-diacyl-sn-glycerol 3-phosphate) by esterifying an acyl-group to the sn-2 position of the glycerol backbone. PA is then transferred to the inner mitochondrial membrane to continue cardiolipin synthesis. Fourth, magnesium-dependent phosphatidate cytidylyltransferase catalyzes the conversion of PA into CDP-diacylglycerol. Fifth, CDP-diacylglycerol--glycerol-3-phosphate 3-phosphatidyltransferase synthesizes phosphatidylglycerophosphate (PGP). Sixth, phosphatidylglycerophosphatase and protein-tyrosine phosphatase dephosphorylates PGP to form phosphatidylglycerol (PG). Last, cardiolipin synthase catalyzes the synthesis of cardiolipin by transferring a phosphatidyl group from a second CDP-diacylglycerol to PG. It requires a divalent metal cation cofactor.

## Reactions among these elements
1. Dihydroxyacetone phosphate + NADH => Glycerol 3-phosphate + NAD; catalysed by Glycerol-3-phosphate dehydrogenase [NAD(+)], cytoplasmic (Gpd1)

## Proteins
Glycerol-3-phosphate dehydrogenase [NAD(+)], cytoplasmic (Gpd1, P13707); 1-Acyl-sn-glycerol-3-phosphate acyltransferase epsilon (Agpat5, Q9D1E8); Phosphatidate cytidylyltransferase 2 (Cds2, Q99L43); CDP-diacylglycerol--glycerol-3-phosphate 3-phosphatidyltransferase, mitochondrial (Pgs1, Q8BHF7); Phosphatidylglycerophosphatase and protein-tyrosine phosphatase 1 (Ptpmt1, Q66GT5)

## Metabolites
Cytidine monophosphate; Cytidine triphosphate; Dihydroxyacetone phosphate; Eicosatrienoyl-CoA; Glycerol 3-phosphate; NAD; NADH; Oleoyl-CoA; PG(16:0/16:0)

## References
PMID 3027100, PMID 3755721, PMID 3015943, PMID 1721057, PMID 16682971, PMID 16141072